Fatty acid metabolism in Acinetobacter baumannii strain 1400867.3
Subsystem of iCN718 strain model 1400867.3, a genome-scale metabolic model of Acinetobacter baumannii strain 1400867.3. It holds 9 reactions and 14 genes.

1. TAM2
   Dodecanoyl-ACP + FADH2 + O2 <=> Acyl carrier protein + Beta hydroxy dodecanoic acid + FAD  (cytosol)
   Genes: ABAYE2014

2. TAM1
   Dodecanoyl-ACP + O2 + Rubredoxin reduced <=> Acyl carrier protein + Beta hydroxy dodecanoic acid + Rubredoxin oxidized  (cytosol)
   Genes: ABAYE2014

3. TAM3
   O2 + Rubredoxin reduced + Tetradecanoyl-ACP <=> Acyl carrier protein + Beta hydroxy tetradecanoic acid + Rubredoxin oxidized  (cytosol)
   Genes: ABAYE2014

4. TAM4
   FADH2 + O2 + Tetradecanoyl-ACP <=> Acyl carrier protein + Beta hydroxy tetradecanoic acid + FAD  (cytosol)
   Genes: ABAYE2014

5. Rubredoxin oxidoreductase (RDXR)
   NADH + 2 Rubredoxin oxidized <=> H+ + NAD+ + 2 Rubredoxin reduced  (cytosol)
   Genes: ABAYE2799 or ABAYE2843

6. TAM5
   Alkane + O2 + Rubredoxin reduced <=> Primary alcohol + Rubredoxin oxidized  (cytosol)
   Genes: ABAYE2014

7. ALCDHYD
   NAD+ + Primary alcohol <=> Aldehyde + NADH  (cytosol)
   Genes: ABAYE0763 or ABAYE1463 or ABAYE1522 or ABAYE1861 or p2ABAYE0004 or p3ABAYE0020 or p3ABAYE0024

8. ALDDHYD
   Aldehyde + NAD+ <=> 0.041 Beta hydroxy dodecanoic acid + 0.015 Decanoic acid + 0.048 Dodecanoic acid + 0.017 Heptadecanoic acid + 0.016 Heptadecenoic acid + 0.281 Hexadecanoic acid + 0.192 Hexadecenoic acid + NADH + 0.008 Octadecanoic acid + 0.375 Octadecenoic acid + 0.003 Pentadecanoic acid + 0.003 Tetradecanoic acid  (cytosol)
   Genes: ABAYE1028 or ABAYE1460 or ABAYE2333 or ABAYE2837

9. FDR
   NADPH + Rubredoxin oxidized <=> H+ + NADP+ + Rubredoxin reduced  (cytosol)
   Genes: ABAYE2843

Genes: ABAYE2799, ABAYE2843, ABAYE2014, ABAYE0763, ABAYE1463, ABAYE1522, ABAYE1861, p2ABAYE0004, p3ABAYE0020, p3ABAYE0024, ABAYE1028, ABAYE1460, ABAYE2333, ABAYE2837